Cardiolipin Biosynthesis CL(18:2(9Z,12Z)/18:1(9Z)/14:0/18:0) (SMP0217386)

Organism: Homo sapiens
Category: Metabolite Pathway / Metabolic

Summary
Cardiolipin (CL) is an important component of the inner mitochondrial membrane where it constitutes about 20% of the total lipid composition. It is essential for the optimal function of numerous enzymes that are involved in mitochondrial energy metabolism (Wikipedia). Cardiolipin biosynthesis occurs mainly in the mitochondria, but there also exists an alternative synthesis route for CDP-diacylglycerol that takes place in the endoplasmic reticulum. This second route may supplement this pathway. All membrane-localized enzymes are coloured dark green in the image. First, dihydroxyacetone phosphate (or glycerone phosphate) from glycolysis is used by the cytosolic enzyme glycerol-3-phosphate dehydrogenase [NAD(+)] to synthesize sn-glycerol 3-phosphate. Second, the mitochondrial outer membrane enzyme glycerol-3-phosphate acyltransferase esterifies an acyl-group to the sn-1 position of sn-glycerol 3-phosphate to form 1-acyl-sn-glycerol 3-phosphate (lysophosphatidic acid or LPA). Third, the enzyme 1-acyl-sn-glycerol-3-phosphate acyltransferase converts LPA into phosphatidic acid (PA or 1,2-diacyl-sn-glycerol 3-phosphate) by esterifying an acyl-group to the sn-2 position of the glycerol backbone. PA is then transferred to the inner mitochondrial membrane to continue cardiolipin synthesis. Fourth, magnesium-dependent phosphatidate cytidylyltransferase catalyzes the conversion of PA into CDP-diacylglycerol. Fifth, CDP-diacylglycerol--glycerol-3-phosphate 3-phosphatidyltransferase synthesizes phosphatidylglycerophosphate (PGP). Sixth, phosphatidylglycerophosphatase and protein-tyrosine phosphatase dephosphorylates PGP to form phosphatidylglycerol (PG). Last, cardiolipin synthase catalyzes the synthesis of cardiolipin by transferring a phosphatidyl group from a second CDP-diacylglycerol to PG. It requires a divalent metal cation cofactor.

References
PMID 16678169, PMID 24549054, PMID 7772607, PMID 14702039, PMID 17974005, PMID 15164054